AGORA2 Escherichia coli P0302293 3: Tetrahydrobiopterin metabolism
Organism: Escherichia coli P0302293 3
3 reactions and 2 genes.

1. 6, 7-Dihydropteridine Reductase, EC 1.5.1.34
   6,7-dihydrobiopterin + H+ + NADH → NAD+ + 5,6,7,8-tetrahydrobiopterin  (cytosol)
   Genes: ECP03022933_RS03180

2. GTP Cyclohydrolase I, EC 3.5.4.16
   GTP + H2O → 7,8-dihydroneopterin 3-triphosphate(4-) + Formate + H+  (cytosol)
   Genes: 1116074.3.2247_1.peg

3. NADPH:6, 7-Dihydropteridine Oxidoreductase Ec:1.5.1.34
   6,7-dihydrobiopterin + H+ + NADPH → NADP+ + 5,6,7,8-tetrahydrobiopterin  (cytosol)
   Genes: ECP03022933_RS03180